Biosynthesis of cofactors - Chlamydia trachomatis RC-J/966
KEGG pathway ctmj01240
Organism: Chlamydia trachomatis RC-J/966 (Prokaryotes > Bacteria > Chlamydiota > Chlamydia)
The steps and any description are KEGG's general ones. This genome's genes are matched to them by orthology.
Class: Pathway map

Heme biosynthesis, plants and bacteria, glutamate => heme (module M00121, complete in this genome)
1. L-Glutamate => L-Glutamyl-tRNA(Glu). tRNA(Glu) + L-Glutamate + ATP <=> L-Glutamyl-tRNA(Glu) + Diphosphate + AMP (R05578, EC 6.1.1.17). Catalysed by glutamyl-tRNA synthetase: gltX (CTRC966_02335).
2. L-Glutamyl-tRNA(Glu) => (S)-4-Amino-5-oxopentanoate. L-Glutamyl-tRNA(Glu) + NADPH + H+ <=> (S)-4-Amino-5-oxopentanoate + tRNA(Glu) + NADP+ (R04109, EC 1.2.1.70). Catalysed by glutamyl-tRNA reductase: hemA (CTRC966_03500).
3. (S)-4-Amino-5-oxopentanoate => 5-Aminolevulinate. 5-Aminolevulinate <=> (S)-4-Amino-5-oxopentanoate (R02272, EC 5.4.3.8). Catalysed by glutamate-1-semialdehyde 2,1-aminomutase: CTRC966_01090.
4. 5-Aminolevulinate => Porphobilinogen. 2 5-Aminolevulinate <=> Porphobilinogen + 2 H2O (R00036, EC 4.2.1.24). Catalysed by porphobilinogen synthase: CTRC966_03340.
5. Porphobilinogen => Hydroxymethylbilane. 4 Porphobilinogen + H2O <=> Hydroxymethylbilane + 4 Ammonia (R00084, EC 2.5.1.61). Catalysed by hydroxymethylbilane synthase: CTRC966_01545.
6. Hydroxymethylbilane => Uroporphyrinogen III. Hydroxymethylbilane <=> Uroporphyrinogen III + H2O (R03165, EC 4.2.1.75). Catalysed by uroporphyrinogen-III synthase: hemD (CTRC966_02270).
7. Uroporphyrinogen III => Coproporphyrinogen III. Uroporphyrinogen III <=> Coproporphyrinogen III + 4 CO2 (R03197, EC 4.1.1.37). Catalysed by uroporphyrinogen decarboxylase: hemE (CTRC966_03960).
8. Coproporphyrinogen III => Protoporphyrinogen IX. Coproporphyrinogen III + 2 S-Adenosyl-L-methionine <=> Protoporphyrinogen IX + 2 CO2 + 2 L-Methionine + 2 5'-Deoxyadenosine (R06895, EC 1.3.98.3). Catalysed by oxygen-independent coproporphyrinogen III oxidase: CTRC966_03955.
9. Protoporphyrinogen IX => Protoporphyrin. Protoporphyrinogen IX + 3 Oxygen <=> Protoporphyrin + 3 Hydrogen peroxide (R03222, EC 1.3.3.4). Catalysed by protoporphyrinogen/coproporphyrinogen III oxidase: CTRC966_03950.
10. Protoporphyrin => Heme. Protoporphyrin + Fe2+ <=> Heme + 2 H+ (R00310, EC 4.98.1.1). Catalysed by protoporphyrin/coproporphyrin ferrochelatase: hemH (CTRC966_02565).

Tetrahydrofolate biosynthesis, mediated by ribA and trpF, GTP => THF (module M00840, complete in this genome)
1. GTP => 2,5-Diamino-6-(5-phospho-D-ribosylamino)pyrimidin-4(3H)-one. GTP + 4 H2O <=> Formate + 2,5-Diamino-6-(5-phospho-D-ribosylamino)pyrimidin-4(3H)-one + 2 Orthophosphate (R00425, EC 3.5.4.25). Catalysed by 3,4-dihydroxy 2-butanone 4-phosphate synthase / GTP cyclohydrolase II: CTRC966_03870.
2. 2,5-Diamino-6-(5-phospho-D-ribosylamino)pyrimidin-4(3H)-one => Dihydroneopterin phosphate. 2,5-Diamino-6-(5-phospho-D-ribosylamino)pyrimidin-4(3H)-one <=> Dihydroneopterin phosphate + H2O (R11072, EC 4.2.1.160). Catalysed by 2,5-diamino-6-(5-phospho-D-ribosylamino)pyrimidin-4(3H)-one isomerase/dehydratase: CTRC966_01690.
3. Dihydroneopterin phosphate => 7,8-Dihydroneopterin. Reaction R04621. No gene is listed for this step.
4. 7,8-Dihydroneopterin => 6-(Hydroxymethyl)-7,8-dihydropterin. 7,8-Dihydroneopterin <=> Glycolaldehyde + 6-(Hydroxymethyl)-7,8-dihydropterin (R03504, EC 4.1.2.25). Catalysed by 7,8-dihydroneopterin aldolase/epimerase/oxygenase: CTRC966_03235.
5. 6-(Hydroxymethyl)-7,8-dihydropterin => 6-Hydroxymethyl-7,8-dihydropterin diphosphate. ATP + 6-(Hydroxymethyl)-7,8-dihydropterin <=> AMP + 6-Hydroxymethyl-7,8-dihydropterin diphosphate (R03503, EC 2.7.6.3). Catalysed by 2-amino-4-hydroxy-6-hydroxymethyldihydropteridine diphosphokinase / dihydropteroate synthase: CTRC966_03230.
6. From the product of step 4: 6-(Hydroxymethyl)-7,8-dihydropterin => Dihydropteroate. 6-(Hydroxymethyl)-7,8-dihydropterin + 4-Aminobenzoate <=> Dihydropteroate + H2O (R03066, EC 2.5.1.15). Catalysed by 2-amino-4-hydroxy-6-hydroxymethyldihydropteridine diphosphokinase / dihydropteroate synthase: CTRC966_03230.
7. From the product of step 5: 6-Hydroxymethyl-7,8-dihydropterin diphosphate => Dihydropteroate. 6-Hydroxymethyl-7,8-dihydropterin diphosphate + 4-Aminobenzoate <=> Diphosphate + Dihydropteroate (R03067, EC 2.5.1.15). Catalysed by 2-amino-4-hydroxy-6-hydroxymethyldihydropteridine diphosphokinase / dihydropteroate synthase: CTRC966_03230.
8. Dihydropteroate => Dihydrofolate. ATP + Dihydropteroate + L-Glutamate <=> ADP + Orthophosphate + Dihydrofolate (R02237, EC 6.3.2.12, 6.3.2.17). Catalysed by dihydrofolate synthase / folylpolyglutamate synthase: CTRC966_03220.
9. Dihydrofolate <=> Tetrahydrofolate. Tetrahydrofolate + NAD+ <=> Dihydrofolate + NADH + H+ (R00936, EC 1.5.1.3). Catalysed by dihydrofolate reductase: CTRC966_03225. Alternatively: Tetrahydrofolate + NADP+ <=> Dihydrofolate + NADPH + H+ (R00939, EC 1.5.1.3). Catalysed by dihydrofolate reductase: CTRC966_03225.

Pyrimidine ribonucleotide biosynthesis, UMP => UDP/UTP,CDP/CTP (module M00052, complete in this genome)
1. UMP <=> UDP. ATP + UMP <=> ADP + UDP (R00158, EC 2.7.4.22). Catalysed by uridylate kinase: pyrH (CTRC966_03585).
2. UDP <=> UTP. ATP + UDP <=> ADP + UTP (R00156, EC 2.7.4.6). Catalysed by nucleoside-diphosphate kinase: ndk (CTRC966_02645).
3. UTP => CTP. ATP + UTP + Ammonia <=> ADP + Orthophosphate + CTP (R00571, EC 6.3.4.2). Catalysed by CTP synthase: pyrG (CTRC966_00955). Alternatively: ATP + UTP + L-Glutamine + H2O <=> ADP + Orthophosphate + CTP + L-Glutamate (R00573, EC 6.3.4.2). Catalysed by CTP synthase: pyrG.
4. CTP <=> CDP. ATP + CDP <=> ADP + CTP (R00570, EC 2.7.4.6). Catalysed by nucleoside-diphosphate kinase: ndk.

Riboflavin biosynthesis, plants and bacteria, GTP => riboflavin/FMN/FAD (module M00125, partly present)
1. GTP => 2,5-Diamino-6-(5-phospho-D-ribosylamino)pyrimidin-4(3H)-one. Reaction R00425 (CTRC966_03870), as in step 1 of module M00840.
2. 2,5-Diamino-6-(5-phospho-D-ribosylamino)pyrimidin-4(3H)-one => 5-Amino-6-(5'-phosphoribosylamino)uracil. 2,5-Diamino-6-(5-phospho-D-ribosylamino)pyrimidin-4(3H)-one + H2O <=> 5-Amino-6-(5'-phosphoribosylamino)uracil + Ammonia (R03459, EC 3.5.4.26). Catalysed by diaminohydroxyphosphoribosylaminopyrimidine deaminase / 5-amino-6-(5-phosphoribosylamino)uracil reductase: CTRC966_03865.
3. 5-Amino-6-(5'-phosphoribosylamino)uracil => 5-Amino-6-(5'-phospho-D-ribitylamino)uracil. 5-Amino-6-(5'-phospho-D-ribitylamino)uracil + NADP+ <=> 5-Amino-6-(5'-phosphoribosylamino)uracil + NADPH + H+ (R03458, EC 1.1.1.193). Catalysed by diaminohydroxyphosphoribosylaminopyrimidine deaminase / 5-amino-6-(5-phosphoribosylamino)uracil reductase: CTRC966_03865.
4. 5-Amino-6-(5'-phospho-D-ribitylamino)uracil => 5-Amino-6-(1-D-ribitylamino)uracil. Reaction R07280. No gene is listed for this step.
5. New starting compound: D-Ribulose 5-phosphate => L-3,4-Dihydroxybutan-2-one 4-phosphate. D-Ribulose 5-phosphate <=> L-3,4-Dihydroxybutan-2-one 4-phosphate + Formate (R07281, EC 4.1.99.12). Catalysed by 3,4-dihydroxy 2-butanone 4-phosphate synthase / GTP cyclohydrolase II: CTRC966_03870.
6. 5-Amino-6-(1-D-ribitylamino)uracil + L-3,4-Dihydroxybutan-2-one 4-phosphate => 6,7-Dimethyl-8-(D-ribityl)lumazine. 5-Amino-6-(1-D-ribitylamino)uracil + L-3,4-Dihydroxybutan-2-one 4-phosphate <=> 6,7-Dimethyl-8-(D-ribityl)lumazine + 2 H2O + Orthophosphate (R04457, EC 2.5.1.78). Catalysed by 6,7-dimethyl-8-ribityllumazine synthase: ribH (CTRC966_03875).
7. 6,7-Dimethyl-8-(D-ribityl)lumazine => Riboflavin. 2 6,7-Dimethyl-8-(D-ribityl)lumazine <=> Riboflavin + 5-Amino-6-(1-D-ribitylamino)uracil (R00066, EC 2.5.1.9). Catalysed by riboflavin synthase: CTRC966_02115.
8. Riboflavin => FMN. ATP + Riboflavin <=> ADP + FMN (R00549, EC 2.7.1.26). Catalysed by riboflavin kinase / FMN adenylyltransferase: CTRC966_00490.
9. FMN => FAD. ATP + FMN <=> Diphosphate + FAD (R00161, EC 2.7.7.2). Catalysed by riboflavin kinase / FMN adenylyltransferase: CTRC966_00490.

Pimeloyl-ACP biosynthesis, BioC-BioH pathway, malonyl-ACP => pimeloyl-ACP (module M00572, partly present)
1. Malonyl-[acyl-carrier protein] => Malonyl-[acp] methyl ester. Reaction R09543. No gene is listed for this step.
2. Malonyl-[acp] methyl ester => 3-Ketoglutaryl-[acp] methyl ester. Malonyl-[acp] methyl ester + Malonyl-[acyl-carrier protein] <=> 3-Ketoglutaryl-[acp] methyl ester + CO2 + Acyl-carrier protein (R10115, EC 2.3.1.179). Catalysed by 3-oxoacyl-[acyl-carrier-protein] synthase II: CTRC966_04085.
3. 3-Ketoglutaryl-[acp] methyl ester => 3-Hydroxyglutaryl-[acp] methyl ester. 3-Ketoglutaryl-[acp] methyl ester + NADPH + H+ <=> 3-Hydroxyglutaryl-[acp] methyl ester + NADP+ (R10116, EC 1.1.1.100). Catalysed by 3-oxoacyl-[acyl-carrier protein] reductase: fabG (CTRC966_01230).
4. 3-Hydroxyglutaryl-[acp] methyl ester => Enoylglutaryl-[acp] methyl ester. 3-Hydroxyglutaryl-[acp] methyl ester <=> Enoylglutaryl-[acp] methyl ester + H2O (R10117, EC 4.2.1.59). Catalysed by 3-hydroxyacyl-[acyl-carrier-protein] dehydratase: fabZ (CTRC966_02805).
5. Enoylglutaryl-[acp] methyl ester => Glutaryl-[acp] methyl ester. Enoylglutaryl-[acp] methyl ester + NADPH + H+ <=> Glutaryl-[acp] methyl ester + NADP+ (R10118, EC 1.3.1.10). Catalysed by enoyl-[acyl-carrier protein] reductase I: CTRC966_00545.
6. Glutaryl-[acp] methyl ester => 3-Ketopimeloyl-[acp] methyl ester. Glutaryl-[acp] methyl ester + Malonyl-[acyl-carrier protein] <=> 3-Ketopimeloyl-[acp] methyl ester + CO2 + Acyl-carrier protein (R10119, EC 2.3.1.179). Catalysed by 3-oxoacyl-[acyl-carrier-protein] synthase II: CTRC966_04085.
7. 3-Ketopimeloyl-[acp] methyl ester => 3-Hydroxypimeloyl-[acp] methyl ester. 3-Ketopimeloyl-[acp] methyl ester + NADPH + H+ <=> 3-Hydroxypimeloyl-[acp] methyl ester + NADP+ (R10120, EC 1.1.1.100). Catalysed by 3-oxoacyl-[acyl-carrier protein] reductase: fabG.
8. 3-Hydroxypimeloyl-[acp] methyl ester => Enoylpimeloyl-[acp] methyl ester. 3-Hydroxypimeloyl-[acp] methyl ester <=> Enoylpimeloyl-[acp] methyl ester + H2O (R10121, EC 4.2.1.59). Catalysed by 3-hydroxyacyl-[acyl-carrier-protein] dehydratase: fabZ.
9. Enoylpimeloyl-[acp] methyl ester => Pimeloyl-[acyl-carrier protein] methyl ester. Enoylpimeloyl-[acp] methyl ester + NADPH + H+ <=> Pimeloyl-[acyl-carrier protein] methyl ester + NADP+ (R10122, EC 1.3.1.10). Catalysed by enoyl-[acyl-carrier protein] reductase I: CTRC966_00545.
10. Pimeloyl-[acyl-carrier protein] methyl ester => Pimeloyl-[acyl-carrier protein]. Reaction R09725. No gene is listed for this step.

Heme biosynthesis, bacteria, glutamyl-tRNA => coproporphyrin III => heme (module M00926, partly present)
1. L-Glutamyl-tRNA(Glu) => (S)-4-Amino-5-oxopentanoate. Reaction R04109 (hemA), as in step 2 of module M00121.
2. (S)-4-Amino-5-oxopentanoate => 5-Aminolevulinate. Reaction R02272 (CTRC966_01090), as in step 3 of module M00121.
3. 5-Aminolevulinate => Porphobilinogen. Reaction R00036 (CTRC966_03340), as in step 4 of module M00121.
4. Porphobilinogen => Hydroxymethylbilane. Reaction R00084 (CTRC966_01545), as in step 5 of module M00121.
5. Hydroxymethylbilane => Uroporphyrinogen III. Reaction R03165 (hemD), as in step 6 of module M00121.
6. Uroporphyrinogen III => Coproporphyrinogen III. Reaction R03197 (hemE), as in step 7 of module M00121.
7. Coproporphyrinogen III => Coproporphyrin III. Coproporphyrinogen III + 3 Oxygen <=> Coproporphyrin III + 3 Hydrogen peroxide (R04178, EC 1.3.3.15). Catalysed by protoporphyrinogen/coproporphyrinogen III oxidase: CTRC966_03950.
8. Coproporphyrin III => Fe-coproporphyrin III. Fe-coproporphyrin III + 2 H+ <=> Coproporphyrin III + Fe2+ (R11329, EC 4.99.1.9). Catalysed by protoporphyrin/coproporphyrin ferrochelatase: hemH.
9. Fe-coproporphyrin III => Heme. Reaction R11522. No gene is listed for this step.

C1-unit interconversion, prokaryotes (module M00140, partly present)
1. Tetrahydrofolate => 5,10-Methylenetetrahydrofolate. 5,10-Methylenetetrahydrofolate + Glycine + H2O <=> Tetrahydrofolate + L-Serine (R00945, EC 2.1.2.1). Catalysed by glycine hydroxymethyltransferase: CTRC966_02260.
2. 5,10-Methylenetetrahydrofolate <=> 5,10-Methenyltetrahydrofolate. 5,10-Methylenetetrahydrofolate + NADP+ <=> 5,10-Methenyltetrahydrofolate + NADPH (R01220, EC 1.5.1.5). Catalysed by methylenetetrahydrofolate dehydrogenase (NADP+) / methenyltetrahydrofolate cyclohydrolase: CTRC966_00420.
3. 5,10-Methenyltetrahydrofolate <=> 10-Formyltetrahydrofolate. 5,10-Methenyltetrahydrofolate + H2O <=> 10-Formyltetrahydrofolate + H+ (R01655, EC 3.5.4.9). Catalysed by methylenetetrahydrofolate dehydrogenase (NADP+) / methenyltetrahydrofolate cyclohydrolase: CTRC966_00420.
4. 10-Formyltetrahydrofolate => Tetrahydrofolate. Reaction R00943. No gene is listed for this step.

Adenine ribonucleotide biosynthesis, IMP => ADP,ATP (module M00049, partly present)
1. IMP => N6-(1,2-Dicarboxyethyl)-AMP. Reaction R01135. No gene is listed for this step.
2. N6-(1,2-Dicarboxyethyl)-AMP => AMP. Reaction R01083. No gene is listed for this step.
3. AMP => ADP. ATP + AMP <=> 2 ADP (R00127, EC 2.7.4.3). Catalysed by adenylate kinase: adk (CTRC966_00680).
4. ADP => ATP. ATP + NDP <=> ADP + Nucleoside triphosphate (R00331, EC 2.7.4.6). Catalysed by nucleoside-diphosphate kinase: ndk.

Lipoic acid biosynthesis, plants and bacteria, octanoyl-ACP => dihydrolipoyl-E2/H (module M00881, partly present)
1. Octanoyl-[acp] => [Lipoyl-carrier protein E2]-N6-octanoyl-L-lysine. Reaction R12427. No gene is listed for this step.
2. [Lipoyl-carrier protein E2]-N6-octanoyl-L-lysine => Enzyme N6-(dihydrolipoyl)lysine. [Lipoyl-carrier protein E2]-N6-octanoyl-L-lysine + [Fe-S] cluster scaffold protein carrying a [4Fe-4S]2+ cluster + 2 S-Adenosyl-L-methionine + 2 Reduced [2Fe-2S] ferredoxin + 8 H+ <=> Enzyme N6-(dihydrolipoyl)lysine + [Fe-S] cluster scaffold protein + 2 Hydrogen sulfide + 4 Fe2+ + 2 L-Methionine + 2 5'-Deoxyadenosine + 2 Oxidized [2Fe-2S] ferredoxin (R12423, EC 2.8.1.8). Catalysed by lipoyl synthase: CTRC966_02935.
3. From the substrate of step 1: Octanoyl-[acp] => [Glycine cleavage system H]-N6-octanoyl-L-lysine. Reaction R12428. No gene is listed for this step.
4. [Glycine cleavage system H]-N6-octanoyl-L-lysine => Dihydrolipoylprotein. [Glycine cleavage system H]-N6-octanoyl-L-lysine + [Fe-S] cluster scaffold protein carrying a [4Fe-4S]2+ cluster + 2 S-Adenosyl-L-methionine + 2 Reduced [2Fe-2S] ferredoxin + 8 H+ <=> Dihydrolipoylprotein + [Fe-S] cluster scaffold protein + 2 Hydrogen sulfide + 4 Fe2+ + 2 L-Methionine + 2 5'-Deoxyadenosine + 2 Oxidized [2Fe-2S] ferredoxin (R12424, EC 2.8.1.8). Catalysed by lipoyl synthase: CTRC966_02935.

Further reactions
  Demethylmenaquinol => Menaquinol. Demethylmenaquinol + S-Adenosyl-L-methionine <=> Menaquinol + S-Adenosyl-L-homocysteine (R09736, EC 2.1.1.163). Catalysed by demethylmenaquinone methyltransferase / 2-methoxy-6-polyprenyl-1,4-benzoquinol methylase: ubiE (CTRC966_02240).
  4-Hydroxybenzoate + all-trans-Polyprenyl diphosphate => 4-Hydroxy-3-polyprenylbenzoate. all-trans-Polyprenyl diphosphate + 4-Hydroxybenzoate <=> 4-Hydroxy-3-polyprenylbenzoate + Diphosphate (R05000, EC 2.5.1.39). Catalysed by 4-hydroxybenzoate polyprenyltransferase: ubiA (CTRC966_01135).
  4-Hydroxy-3-polyprenylbenzoate => 2-Polyprenylphenol. 2-Polyprenylphenol + CO2 <=> 4-Hydroxy-3-polyprenylbenzoate (R04985, EC 4.1.1.98). Catalysed by flavin prenyltransferase: CTRC966_01140.
  2-Methoxy-6-all-trans-polyprenyl-1,4-benzoquinol => 5-Methoxy-2-methyl-3-(all-trans-polyprenyl)benzene-1,4-diol. S-Adenosyl-L-methionine + 2-Methoxy-6-all-trans-polyprenyl-1,4-benzoquinol <=> S-Adenosyl-L-homocysteine + 5-Methoxy-2-methyl-3-(all-trans-polyprenyl)benzene-1,4-diol (R09737, EC 2.1.1.201). Catalysed by demethylmenaquinone methyltransferase / 2-methoxy-6-polyprenyl-1,4-benzoquinol methylase: ubiE.
  Pimeloyl-[acyl-carrier protein] => 8-Amino-7-oxononanoate. Pimeloyl-[acyl-carrier protein] + L-Alanine <=> 8-Amino-7-oxononanoate + Acyl-carrier protein + CO2 (R10124, EC 2.3.1.47). Catalysed by 8-amino-7-oxononanoate synthase: CTRC966_04125.
  Pimeloyl-CoA => 8-Amino-7-oxononanoate. Pimeloyl-CoA + L-Alanine <=> 8-Amino-7-oxononanoate + CoA + CO2 (R03210, EC 2.3.1.47). Catalysed by 8-amino-7-oxononanoate synthase: CTRC966_04125.
  3-[(1-Carboxyvinyl)oxy]benzoate => 6-Amino-6-deoxyfutalosine. S-Adenosyl-L-methionine + 3-[(1-Carboxyvinyl)oxy]benzoate + H2O <=> 6-Amino-6-deoxyfutalosine + L-Methionine + HCO3- (R10667, EC 2.5.1.120). Catalysed by aminodeoxyfutalosine synthase: CTRC966_02230.
  Dehypoxanthine futalosine => Cyclic dehypoxanthine futalosine. Dehypoxanthine futalosine + S-Adenosyl-L-methionine <=> Cyclic dehypoxanthine futalosine + 5'-Deoxyadenosine + L-Methionine (R08588, EC 1.21.98.1). Catalysed by cyclic dehypoxanthinyl futalosine synthase: CTRC966_04070.
  Dephospho-CoA => CoA. ATP + Dephospho-CoA <=> ADP + CoA (R00130, EC 2.7.1.24). Catalysed by dephospho-CoA kinase: coaE (CTRC966_02600).
  Dihydrofolate <=> Folate. Dihydrofolate + NAD+ <=> Folate + NADH + H+ (R02235, EC 1.5.1.3). Catalysed by dihydrofolate reductase: CTRC966_03225.
  Folate => Tetrahydrofolate. Tetrahydrofolate + 2 NAD+ <=> Folate + 2 NADH + 2 H+ (R00937, EC 1.5.1.3). Catalysed by dihydrofolate reductase: CTRC966_03225.
  Tetrahydrofolate <=> THF-L-glutamate. ATP + Tetrahydrofolate + L-Glutamate <=> ADP + Orthophosphate + THF-L-glutamate (R00942, EC 6.3.2.17). Catalysed by dihydrofolate synthase / folylpolyglutamate synthase: CTRC966_03220.
  Folate => Tetrahydrofolate. Tetrahydrofolate + 2 NADP+ <=> Folate + 2 NADPH + 2 H+ (R00940, EC 1.5.1.3). Catalysed by dihydrofolate reductase: CTRC966_03225.
  Dihydrofolate <=> Folate. Dihydrofolate + NADP+ <=> Folate + NADPH + H+ (R02236, EC 1.5.1.3). Catalysed by dihydrofolate reductase: CTRC966_03225.
  Enzyme N6-(dihydrolipoyl)lysine <=> Enzyme N6-(lipoyl)lysine. Enzyme N6-(dihydrolipoyl)lysine + NAD+ <=> Enzyme N6-(lipoyl)lysine + NADH + H+ (R07618, EC 1.8.1.4). Catalysed by dihydrolipoyl dehydrogenase: CTRC966_02930.
  L-Cysteine => [Enzyme]-S-sulfanylcysteine. [Enzyme]-cysteine + L-Cysteine <=> [Enzyme]-S-sulfanylcysteine + L-Alanine (R07460, EC 2.8.1.7). Catalysed by cysteine desulfurase: CTRC966_01335, CTRC966_03815.
  Octanoic acid => [Lipoyl-carrier protein E2]-N6-octanoyl-L-lysine. ATP + Octanoic acid + Lipoyl-carrier protein E2 <=> [Lipoyl-carrier protein E2]-N6-octanoyl-L-lysine + AMP + Diphosphate (R12429, EC 6.3.1.20). Catalysed by lipoate---protein ligase: CTRC966_01475, CTRC966_02640.
  7,8-Dihydrobiopterin => Tetrahydrobiopterin. Tetrahydrobiopterin + NADP+ <=> 7,8-Dihydrobiopterin + NADPH + H+ (R11765, EC 1.5.1.3). Catalysed by dihydrofolate reductase: CTRC966_03225.
  THF-polyglutamate <=> THF-polyglutamate. ATP + THF-polyglutamate(n) + L-Glutamate <=> ADP + Orthophosphate + THF-polyglutamate(n+1) (R04241, EC 6.3.2.17). Catalysed by dihydrofolate synthase / folylpolyglutamate synthase: CTRC966_03220.

Modules complete in this genome
  Pyrimidine ribonucleotide biosynthesis, UMP => UDP/UTP,CDP/CTP (M00052)
  Heme biosynthesis, plants and bacteria, glutamate => heme (M00121)
  Tetrahydrofolate biosynthesis, mediated by ribA and trpF, GTP => THF (M00840)
